# Citrate cycle (TCA cycle) - Clostridium botulinum Ba4
KEGG pathway cbi00020
Organism: Clostridium botulinum Ba4 (Prokaryotes > Bacteria > Clostridia > Clostridium)
Derived from the reference map by orthology, which does not show that the pathway is active here.
Class: Metabolism > Carbohydrate metabolism

[Citrate cycle, first carbon oxidation, oxaloacetate => 2-oxoglutarate (module M00010, complete in this genome)]
1) Oxaloacetate + Acetyl-CoA <=> Citrate. Citrate + CoA <=> Acetyl-CoA + H2O + Oxaloacetate (R00351, EC 2.3.3.3). Catalysed by citrate (Re)-synthase: CLJ_B0485.
2) Citrate <=> Isocitrate. Citrate <=> cis-Aconitate + H2O (R01325, EC 4.2.1.3). Catalysed by aconitate hydratase: CLJ_B0486. Then: Isocitrate <=> cis-Aconitate + H2O (R01900, EC 4.2.1.3). Catalysed by aconitate hydratase: CLJ_B0486. Alternatively: Citrate <=> Isocitrate (R01324, EC 4.2.1.3). Catalysed by aconitate hydratase: CLJ_B0486.
3) Isocitrate <=> 2-Oxoglutarate. Isocitrate + NAD+ <=> 2-Oxoglutarate + CO2 + NADH + H+ (R00709, EC 1.1.1.41). Catalysed by isocitrate dehydrogenase (NAD+): CLJ_B0487.

[Pyruvate oxidation, pyruvate => acetyl-CoA (module M00307, complete in this genome)]
1) Pyruvate + Thiamin diphosphate => 2-(alpha-Hydroxyethyl)thiamine diphosphate. Reaction R00014. No gene is listed for this step.
2) 2-(alpha-Hydroxyethyl)thiamine diphosphate + Enzyme N6-(lipoyl)lysine => [Dihydrolipoyllysine-residue acetyltransferase] S-acetyldihydrolipoyllysine + Thiamin diphosphate. Reaction R03270. No gene is listed for this step.
3) [Dihydrolipoyllysine-residue acetyltransferase] S-acetyldihydrolipoyllysine <=> Acetyl-CoA + Enzyme N6-(dihydrolipoyl)lysine. Acetyl-CoA + Enzyme N6-(dihydrolipoyl)lysine <=> CoA + [Dihydrolipoyllysine-residue acetyltransferase] S-acetyldihydrolipoyllysine (R02569, EC 2.3.1.12). Catalysed by pyruvate dehydrogenase E2 component (dihydrolipoyllysine-residue acetyltransferase): acoC (CLJ_B1742).
Alternative to steps 1-3: Pyruvate => Acetyl-CoA. Pyruvate + CoA + NAD+ <=> Acetyl-CoA + CO2 + NADH + H+ (R00209, EC 1.2.1.104). Catalysed by dihydrolipoyl dehydrogenase: acoL (CLJ_B1743), CLJ_B0772; pyruvate dehydrogenase E2 component (dihydrolipoyllysine-residue acetyltransferase): acoC. Alternatively: 2 Reduced ferredoxin + Acetyl-CoA + CO2 + 2 H+ <=> 2 Oxidized ferredoxin + Pyruvate + CoA (R01196, EC 1.2.7.1, 1.2.7.11). Catalysed by 2-oxoglutarate/2-oxoacid ferredoxin oxidoreductase subunit alpha: CLJ_B3730; 2-oxoglutarate/2-oxoacid ferredoxin oxidoreductase subunit beta: CLJ_B3729; pyruvate-ferredoxin/flavodoxin oxidoreductase: CLJ_B2987, CLJ_B1234. Alternatively: Pyruvate + CoA + Oxidized flavodoxin <=> Acetyl-CoA + CO2 + Reduced flavodoxin (R10866, EC 1.2.8.1). Catalysed by pyruvate-ferredoxin/flavodoxin oxidoreductase: CLJ_B2987, CLJ_B1234.
4) Enzyme N6-(dihydrolipoyl)lysine <=> Enzyme N6-(lipoyl)lysine. Enzyme N6-(dihydrolipoyl)lysine + NAD+ <=> Enzyme N6-(lipoyl)lysine + NADH + H+ (R07618, EC 1.8.1.4). Catalysed by dihydrolipoyl dehydrogenase: acoL, CLJ_B0772.

[Citrate cycle (TCA cycle, Krebs cycle) (module M00009, partly present)]
1) Acetyl-CoA + Oxaloacetate <=> Citrate. Reaction R00351 (CLJ_B0485), as in step 1 of module M00010.
2) Citrate <=> Isocitrate. Reaction R01325 (CLJ_B0486), as in step 2 of module M00010. Then: Reaction R01900 (CLJ_B0486), as in step 2 of module M00010. Alternatively: Reaction R01324 (CLJ_B0486), as in step 2 of module M00010.
3) Isocitrate <=> 2-Oxoglutarate. Reaction R00709 (CLJ_B0487), as in step 3 of module M00010.
4) 2-Oxoglutarate + Enzyme N6-(lipoyl)lysine => [Dihydrolipoyllysine-residue succinyltransferase] S-succinyldihydrolipoyllysine. Reaction R00621 then R03316 or R01700. No gene is listed for this step.
5) [Dihydrolipoyllysine-residue succinyltransferase] S-succinyldihydrolipoyllysine <=> Succinyl-CoA + Enzyme N6-(dihydrolipoyl)lysine. Reaction R02570. No gene is listed for this step.
6) Enzyme N6-(dihydrolipoyl)lysine <=> Enzyme N6-(lipoyl)lysine. Reaction R07618 (acoL, CLJ_B0772), as in step 4 of module M00307.
Alternative to steps 4-5: 2-Oxoglutarate <=> Succinyl-CoA. 2 Reduced ferredoxin + Succinyl-CoA + CO2 + 2 H+ <=> 2 Oxidized ferredoxin + 2-Oxoglutarate + CoA (R01197, EC 1.2.7.11, 1.2.7.3). Catalysed by 2-oxoglutarate/2-oxoacid ferredoxin oxidoreductase subunit alpha: CLJ_B3730; 2-oxoglutarate/2-oxoacid ferredoxin oxidoreductase subunit beta: CLJ_B3729; 2-oxoglutarate ferredoxin oxidoreductase subunit delta: CLJ_B3731.
7) Succinyl-CoA <=> Succinate. Reaction R00405 or R00432 or R00727 or R10343. No gene is listed for this step.
8) Succinate <=> Fumarate. Reaction R02164. No gene is listed for this step.
9) Fumarate <=> (S)-Malate. (S)-Malate <=> Fumarate + H2O (R01082, EC 4.2.1.2). Catalysed by fumarate hydratase subunit alpha: CLJ_B3750; fumarate hydratase subunit beta: CLJ_B3749.
10) (S)-Malate => Oxaloacetate. Reaction R00342 or R00361. No gene is listed for this step.

[Further reactions]
Pyruvate => Oxaloacetate. ATP + Pyruvate + HCO3- <=> ADP + Orthophosphate + Oxaloacetate (R00344, EC 6.4.1.1). Catalysed by pyruvate carboxylase: pyc (CLJ_B3593).

[Modules complete in this genome]
Citrate cycle, first carbon oxidation, oxaloacetate => 2-oxoglutarate (M00010)
Pyruvate oxidation, pyruvate => acetyl-CoA (M00307)
